Path2Models BMID000000140637: Steroid biosynthesis
Organism: Flavobacterium johnsoniae (strain ATCC 17061 / DSM 2064 / UW101)
2 reactions and 1 gene.
The model assigns no subsystems; reactions are grouped by the KEGG pathway of their KEGG reaction, so a group may be only a fragment of its pathway. Arrows are two-way because the pipeline did not curate directions.

reaction | equation | compartment | EC | gene rule | PMID
MNXR59177_i: farnesyl-diphosphate:farnesyl-diphosphate farnesyltransferase | 2 Farnesyl diphosphate <=> diphosphate(3-) + presqualene diphosphate | intracellular | 2.5.1.-, 2.5.1.103, 2.5.1.21, 2.5.1.96 | MetaCyc_GIXN_67_MONOMER | -
MNXR8602_i: presqualene-diphosphate diphosphate-lyase (reducing, squalene-forming) | H(+) + presqualene diphosphate + NADPH <=> diphosphate(3-) + squalene + NADP(+) | intracellular | 1.3.1.-, 1.3.1.96, 2.5.1.21 | MetaCyc_GIXN_67_MONOMER | -